Fructose and mannose metabolism in Enterococcus faecalis (strain 62)
Subsystem of Path2Models BMID000000142826, a genome-scale metabolic model of Enterococcus faecalis (strain 62). It holds 18 reactions and 59 genes.
The model assigns no subsystems; reactions are grouped by the KEGG pathway of their KEGG reaction, so a group may be only a fragment of its pathway. Arrows are two-way because the pipeline did not curate directions.

reaction | equation | compartment | EC | gene rule | PMID
D-fructose-1,6-bisphosphate D-glyceraldehyde-3-phosphate-lyase (glycerone-phosphate-forming) | D-fructofuranose 1,6-bisphosphate(4-) <-> D-glyceraldehyde 3-phosphate + glycerone phosphate | intracellular | 4.1.2.13 | EF62_1618 | -
D-glyceraldehyde-3-phosphate aldose-ketose-isomerase | glycerone phosphate <-> D-glyceraldehyde 3-phosphate | intracellular | 5.3.1.1 | EF62_2324 or EF62_2582 | -
D-Fructose 1-phosphate D-glyceraldehyde-3-phosphate-lyase | D-glyceraldehyde + glycerone phosphate <-> D-fructofuranose 1-phosphate(2-) | intracellular | 4.1.2.13 | EF62_1618 | -
Protein-N(pai)-phosphohistidine:sugar N(pai)-phosphotransferase | 2 H(+) + Protein histidine + D-fructofuranose 1-phosphate(2-) <-> beta-D-fructofuranose + Protein N(pi)-phospho-L-histidine | intracellular | 2.7.1.69 | EF62_1067 or EF62_1103 or EF62_1897 or EF62_1898 or EF62_1899 | -
Protein-N(pai)-phosphohistidine:sugar N(pai)-phosphotransferase | 2 H(+) + Protein histidine + D-sorbitol-6-phosphate <-> D-mannitol + Protein N(pi)-phospho-L-histidine | intracellular | 2.7.1.69 | EF62_0738 or EF62_0740 or EF62_0743 or EF62_0744 | -
Protein-N(pai)-phosphohistidine:sugar N(pai)-phosphotransferase | 2 H(+) + D-mannopyranose 6-phosphate(2-) + Protein histidine <-> D-mannopyranose + Protein N(pi)-phospho-L-histidine | intracellular | 2.7.1.69 | EF62_0063 or EF62_0064 or EF62_0065 or EF62_0066 or EF62_0206 or EF62_0207 or EF62_0208 or EF62_0209 or EF62_0278 or EF62_0279 or EF62_0280 or EF62_0281 or EF62_0409 or EF62_0410 or EF62_0411 or EF62_0412 or EF62_0774 or EF62_0776 or EF62_0783 or EF62_0924 or EF62_0925 or EF62_0926 or EF62_0927 or EF62_2172 or EF62_2173 or EF62_2174 or EF62_2175 or EF62_2206 or EF62_2207 or EF62_2210 or EF62_2316 or EF62_2317 or EF62_2318 or EF62_2319 | -
Protein-N(pai)-phosphohistidine:sugar N(pai)-phosphotransferase | 2 H(+) + D-glucitol 6-phosphate + Protein histidine <-> D-glucitol + Protein N(pi)-phospho-L-histidine | intracellular | 2.7.1.69 | EF62_0364 or EF62_0365 or EF62_0366 or EF62_2770 | -
ATP:D-mannose 6-phosphotransferase | H(+) + D-mannopyranose 6-phosphate(2-) + ADP <-> D-mannopyranose + ATP | intracellular | 2.7.1.1, 2.7.1.7 | EF62_0063 or EF62_0064 or EF62_0065 or EF62_0066 or EF62_0206 or EF62_0207 or EF62_0208 or EF62_0209 or EF62_0278 or EF62_0279 or EF62_0280 or EF62_0281 or EF62_0409 or EF62_0410 or EF62_0411 or EF62_0412 or EF62_0774 or EF62_0776 or EF62_0783 or EF62_0924 or EF62_0925 or EF62_0926 or EF62_0927 or EF62_2172 or EF62_2173 or EF62_2174 or EF62_2175 or EF62_2206 or EF62_2207 or EF62_2210 or EF62_2316 or EF62_2317 or EF62_2318 or EF62_2319 | -
alpha-D-Glucose aldose-ketose-isomerase | alpha-D-glucose <-> beta-D-fructofuranose | intracellular | 5.3.1.5 | EF62_0928 | -
ATP:D-fructose 6-phosphotransferase | H(+) + ADP + beta-D-fructofuranose 6-phosphate(2-) <-> beta-D-fructofuranose + ATP | intracellular | 2.7.1.1, 2.7.1.4 | EF62_1624 | -
ATP:D-fructose 1-phosphotransferase | H(+) + ADP + D-fructofuranose 1-phosphate(2-) <-> beta-D-fructofuranose + ATP | intracellular | 2.7.1.3 | EF62_1067 or EF62_1103 or EF62_1897 or EF62_1898 or EF62_1899 | -
ATP:D-fructose-1-phosphate 6-phosphotransferase | H(+) + D-fructofuranose 1,6-bisphosphate(4-) + ADP <-> ATP + D-fructofuranose 1-phosphate(2-) | intracellular | 2.7.1.56 | EF62_1066 or EF62_1104 | -
ATP:D-fructose-6-phosphate 1-phosphotransferase | H(+) + D-fructofuranose 1,6-bisphosphate(4-) + ADP <-> ATP + beta-D-fructofuranose 6-phosphate(2-) | intracellular | 2.7.1.11 | EF62_1483 or EF62_1883 | -
D-Fructose-1,6-bisphosphate 1-phosphohydrolase | H2O + D-fructofuranose 1,6-bisphosphate(4-) <-> beta-D-fructofuranose 6-phosphate(2-) + phosphate | intracellular | 3.1.3.11 | EF62_1883 or EF62_1483 | -
D-Mannitol-1-phosphate:NAD+ 5-oxidoreductase | H(+) + NADH(2-) + beta-D-fructofuranose 6-phosphate(2-) <-> NAD(+) + D-sorbitol-6-phosphate | intracellular | 1.1.1.140, 1.1.1.17 | EF62_0745 | -
D-sorbitol-6-phosphate:NAD 2-oxidoreductase | H(+) + NADH(2-) + beta-D-fructofuranose 6-phosphate(2-) <-> D-glucitol 6-phosphate + NAD(+) | intracellular | 1.1.1.140 | EF62_0369 | -
D-mannose-6-phosphate aldose-ketose-isomerase | beta-D-fructofuranose 6-phosphate(2-) <-> D-mannopyranose 6-phosphate(2-) | intracellular | 5.3.1.8 | EF62_2757 | -
diphosphate:D-fructose-6-phosphate 1-phosphotransferase | H(+) + D-fructofuranose 1,6-bisphosphate(4-) + phosphate <-> diphosphate(3-) + beta-D-fructofuranose 6-phosphate(2-) | intracellular | 2.7.1.90 | EF62_1483 or EF62_1883 | -

Genes: EF62_1618, EF62_2324, EF62_2582, EF62_1483, EF62_1883, EF62_1067, EF62_1103, EF62_1897, EF62_1898, EF62_1899, EF62_0928, EF62_0738, EF62_0740, EF62_0743, EF62_0744, EF62_0063, EF62_0064, EF62_0065, EF62_0066, EF62_0206, EF62_0207, EF62_0208, EF62_0209, EF62_0278, EF62_0279, EF62_0280, EF62_0281, EF62_0409, EF62_0410, EF62_0411, EF62_0412, EF62_0774, EF62_0776, EF62_0783, EF62_0924, EF62_0925, EF62_0926, EF62_0927, EF62_2172, EF62_2173, EF62_2174, EF62_2175, EF62_2206, EF62_2207, EF62_2210, EF62_2316, EF62_2317, EF62_2318, EF62_2319, EF62_1624, EF62_0745, EF62_2757, EF62_0369, EF62_0364, EF62_0365, EF62_0366, EF62_2770, EF62_1066, EF62_1104